NAD metabolism in Enterococcus faecalis ERV116
Subsystem of AGORA2 Enterococcus faecalis ERV116, a genome-scale metabolic model of Enterococcus faecalis ERV116, version 2.01. It holds 14 reactions and 17 genes.

1. NAD Kinase (NADK), EC 2.7.1.23
   ATP + NAD+ → ADP + H+ + NADP+  (cytosol)
   Genes: HMPREF1329_RS05385

2. NAD kinase (dTTP) (NADK2), EC 2.7.1.23
   dTTP + NAD+ → dTDP + H+ + NADP+  (cytosol)
   Genes: HMPREF1329_RS05385

3. nicotinamide-nucleotide adenylyltransferase (NMNAT), EC 2.7.7.1, 2.7.7.18
   ATP + H+ + NMN → NAD+ + Diphosphate  (cytosol)
   Genes: HMPREF1329_RS04065

4. NMN phosphatase (NMNPH), EC 3.1.3.2
   ADP + H+ + NMN → ATP + N-Ribosylnicotinamide  (cytosol)
   Genes: HMPREF1329_RS17320

5. Purine-Nucleoside Phosphorylase (PNP), EC 2.4.2.-, 2.4.2.1
   phosphate + N-Ribosylnicotinamide ⇌ H+ + Nicotinamide + alpha-D-Ribose 1-phosphate  (cytosol)
   Genes: (HMPREF1329_RS06505 or HMPREF1329_RS06510) or HMPREF1329_RS06510 or (WP_002356180.1 or WP_002359338.1)

6. nicotinamidase (NNAM), EC 3.5.1.19
   H2O + Nicotinamide → Nicotinate + Ammonium  (cytosol)
   Genes: HMPREF1329_RS12110

7. NAPRTase (NAPRT), EC 2.4.2.11
   H+ + Nicotinate + 5-Phospho-alpha-D-ribose 1-diphosphate → Nicotinate D-ribonucleotide + Diphosphate  (cytosol)
   Genes: HMPREF1329_RS09490 or WP_002356538.1

8. Nicotinate-Nucleotide Adenylyltransferase (NNATr), EC 2.7.7.1, 2.7.7.18
   ATP + H+ + Nicotinate D-ribonucleotide → Deamino-NAD+ + Diphosphate  (cytosol)
   Genes: 1134786.3.88_4.peg

9. NAD synthase (nh3) (NADS1), EC 6.3.1.5, 6.3.5.1
   ATP + Deamino-NAD+ + Ammonium → AMP + H+ + NAD+ + Diphosphate  (cytosol)
   Genes: 1134786.3.1170.peg

10. NAD Synthase (Glutamine-Hydrolysing) (NADS2), EC 6.3.5.1
   ATP + Deamino-NAD+ + L-glutamine + H2O → AMP + L-glutamate + H+ + NAD+ + Diphosphate  (cytosol)
   Genes: WP_002357271.1

11. Nicotinate-nucleotide dimethylbenzimidazole phosphoribosyltransferase (NNDMBRT), EC 2.4.2.21
   5,6-Dimethylbenzimidazole + Nicotinate D-ribonucleotide → N1-(5-Phospho-alpha-D-ribosyl)-5,6-dimethylbenzimidazole + H+ + Nicotinate  (cytosol)

12. nucleotide phosphatase (NP1_r), EC 2.4.2.1
   H+ + Nicotinate + alpha-D-Ribose 1-phosphate ⇌ Nicotinate D-ribonucleoside + phosphate  (cytosol)
   Genes: (HMPREF1329_RS06510 or HMPREF1329_RS06505) or (WP_002359338.1 or WP_002356180.1)

13. Nicotinate D-Ribonucleotide Phosphohydrolase (NT5C), EC 3.1.3.-, 3.1.3.5
   H2O + Nicotinate D-ribonucleotide → Nicotinate D-ribonucleoside + phosphate  (cytosol)
   Genes: WP_002415851.1 or HMPREF1329_RS07140

14. NADH peroxidase (NPR)
   Hydrogen peroxide + H+ + NADH → 2 H2O + NAD+  (cytosol)
   Genes: (HMPREF1329_RS15915 or WP_002416912.1) or (HMPREF1329_RS15915 or WP_002416912.1)

Genes: HMPREF1329_RS05385, 1134786.3.1170.peg, WP_002357271.1, HMPREF1329_RS09490, WP_002356538.1, HMPREF1329_RS04065, HMPREF1329_RS17320, HMPREF1329_RS12110, 1134786.3.88_4.peg, HMPREF1329_RS06510, HMPREF1329_RS06505, WP_002359338.1, WP_002356180.1, HMPREF1329_RS15915, WP_002416912.1, WP_002415851.1, HMPREF1329_RS07140